One subsystem of YL45 (AGStecher/OMM12-Resource), a genome-scale metabolic model of Turicimonas muris: 42 reactions and 7 genes.

reaction | equation | compartment | EC | gene rule | PMID
Palmitoyl-CoA hydrolase | H2O + Palmitoyl-CoA -> H+ + CoA + Palmitate | cytosol | 3.1.2.2 | - | -
Butyryl-[acyl-carrier protein]:malonyl-CoA C-acyltransferase(decarboxylating, oxoacyl- and enoyl-reducing) | H+ + NADH + But-2-enoyl-[acyl-carrier protein] -> NAD + Butyryl-ACP | cytosol | 1.3.1.9 | QQQ95969_1 or QQQ96344_1 or QQQ96967_1 | -
butyryl-[acyl-carrier protein]:malonyl-[acyl-carrier-protein] C-acyltransferase (decarboxylating) | H+ + Butyryl-ACP + Malonyl-acyl-carrierprotein- -> CO2 + 3-Oxohexanoyl-[acp] + ACP | cytosol | 2.3.1.179, 2.3.1.41 | QQQ95969_1 or QQQ96633_1 or QQQ96636_1 | -
(3R)-3-Hydroxyhexanoyl-[acyl-carrier-protein]:NADP+ oxidoreductase | NADP + D-3-Hydroxyhexanoyl-[acp] <-> H+ + NADPH + 3-Oxohexanoyl-[acp] | cytosol | 1.1.1.100 | QQQ95969_1 or QQQ96634_1 | -
acetyl-CoA:[acyl-carrier-protein] S-acetyltransferase | Acetyl-CoA + ACP <-> CoA + Acetyl-ACP | cytosol | 2.3.1.180 | QQQ95969_1 or QQQ96633_1 | -
Acyl-[acyl-carrier-protein]:malonyl-[acyl-carrier-protein] C-acyltransferase (decarboxylating) | H+ + Malonyl-acyl-carrierprotein- + Acetyl-ACP -> CO2 + Acetoacetyl-ACP + ACP | cytosol | 2.3.1.179, 2.3.1.41 | QQQ95969_1 or QQQ96633_1 or QQQ96636_1 | -
(3R)-3-Hydroxybutanoyl-[acyl-carrier protein]:NADP+ oxidoreductase | NADP + (R)-3-Hydroxybutanoyl-[acyl-carrier protein] <-> H+ + NADPH + Acetoacetyl-ACP | cytosol | 1.1.1.100 | QQQ95969_1 or QQQ96634_1 | -
Malonyl-CoA:[acyl-carrier-protein] S-malonyltransferase | Malonyl-CoA + ACP -> CoA + Malonyl-acyl-carrierprotein- | cytosol | 2.3.1.39 | QQQ95969_1 or QQQ98077_1 | -
Octanoyl-[acyl-carrier protein]:malonyl-[acyl-carrier-protein] C-acyltransferase (decarboxylating) | H+ + Octanoyl-ACP + Malonyl-acyl-carrierprotein- -> CO2 + 3-oxodecanoyl-acp + ACP | cytosol | 2.3.1.179, 2.3.1.41 | QQQ95969_1 or QQQ96633_1 or QQQ96636_1 | -
(3R)-3-Hydroxydecanoyl-[acyl-carrier-protein]:NADP+ oxidoreductase | H+ + NADPH + 3-oxodecanoyl-acp -> NADP + (R)-3-Hydroxydecanoyl-[acyl-carrier protein] | cytosol | 1.1.1.100 | QQQ95969_1 or QQQ96634_1 | -
(3R)-3-Hydroxybutanoyl-[acyl-carrier-protein] hydro-lyase | (R)-3-Hydroxydecanoyl-[acyl-carrier protein] <-> H2O + (2E)-Decenoyl-[acp] | cytosol | 2.3.1.86 | QQQ95969_1 | -
Decanoyl-[acyl-carrier protein]:malonyl-CoA C-acyltransferase(decarboxylating, oxoacyl- and enoyl-reducing) | H+ + NADH + (2E)-Decenoyl-[acp] -> NAD + Decanoyl-ACP | cytosol | 1.3.1.9 | QQQ95969_1 or QQQ96344_1 or QQQ96967_1 | -
Decanoyl-[acyl-carrier protein]:malonyl-[acyl-carrier-protein] C-acyltransferase (decarboxylating) | H+ + Decanoyl-ACP + Malonyl-acyl-carrierprotein- -> CO2 + 3-oxododecanoyl-acp + ACP | cytosol | 2.3.1.179, 2.3.1.41 | QQQ95969_1 or QQQ96633_1 or QQQ96636_1 | -
(3R)-3-Hydroxydodecanoyl-[acyl-carrier-protein]:NADP+ oxidoreductase | NADP + D-3-Hydroxydodecanoyl-[acp] <-> H+ + NADPH + 3-oxododecanoyl-acp | cytosol | 1.1.1.100 | QQQ95969_1 or QQQ96634_1 | -
Tetradecanoyl-[acyl-carrier protein]:malonyl-[acyl-carrier-protein] C-acyltransferase (decarboxylating) | H+ + Myristoyl-ACP + Malonyl-acyl-carrierprotein- -> CO2 + 3-oxohexadecanoyl-acp + ACP | cytosol | 2.3.1.179, 2.3.1.41 | QQQ95969_1 or QQQ96633_1 or QQQ96636_1 | -
(3R)-3-Hydroxypalmitoyl-[acyl-carrier-protein]:NADP+ oxidoreductase | NADP + R-3-hydroxypalmitoyl-acyl-carrierprotein- <-> H+ + NADPH + 3-oxohexadecanoyl-acp | cytosol | 1.1.1.100 | QQQ95969_1 or QQQ96634_1 | -
dodecanoyl-[acyl-carrier-protein]:malonyl-[acyl-carrier-protein] C-acyltransferase (decarboxylating) | H+ + Dodecanoyl-ACP + Malonyl-acyl-carrierprotein- -> CO2 + 3-oxotetradecanoyl-acp + ACP | cytosol | 2.3.1.179, 2.3.1.41 | QQQ95969_1 or QQQ96633_1 or QQQ96636_1 | -
(3R)-3-Hydroxytetradecanoyl-[acyl-carrier-protein]:NADP+ oxidoreductase | NADP + HMA <-> H+ + NADPH + 3-oxotetradecanoyl-acp | cytosol | 1.1.1.100 | QQQ95969_1 or QQQ96634_1 | -
hexanoyl-[acyl-carrier protein]:malonyl-[acyl-carrier-protein] C-acyltransferase (decarboxylating) | H+ + Hexanoyl-ACP + Malonyl-acyl-carrierprotein- -> CO2 + 3-oxooctanoyl-acp + ACP | cytosol | 2.3.1.179, 2.3.1.41 | QQQ95969_1 or QQQ96633_1 or QQQ96636_1 | -
(3R)-3-Hydroxyoctanoyl-[acyl-carrier-protein]:NADP+ oxidoreductase | NADP + (R)-3-Hydroxyoctanoyl-[acyl-carrier protein] <-> H+ + NADPH + 3-oxooctanoyl-acp | cytosol | 1.1.1.100 | QQQ95969_1 or QQQ96634_1 | -
Dodecanoyl-[acyl-carrier protein]:malonyl-CoA C-acyltransferase(decarboxylating, oxoacyl- and enoyl-reducing) | H+ + NADH + (2E)-Dodecenoyl-[acp] -> NAD + Dodecanoyl-ACP | cytosol | 1.3.1.9 | QQQ95969_1 or QQQ96344_1 or QQQ96967_1 | -
(3R)-3-Hydroxybutanoyl-[acyl-carrier-protein] hydro-lyase | D-3-Hydroxyhexanoyl-[acp] <-> H2O + (2E)-Hexenoyl-[acp] | cytosol | 2.3.1.86 | QQQ95969_1 | -
Hexanoyl-[acyl-carrier protein]:malonyl-CoA C-acyltransferase(decarboxylating, oxoacyl- and enoyl-reducing) | H+ + NADH + (2E)-Hexenoyl-[acp] -> NAD + Hexanoyl-ACP | cytosol | 1.3.1.9 | QQQ95969_1 or QQQ96344_1 or QQQ96967_1 | -
(3R)-3-Hydroxypalmitoyl-[acyl-carrier-protein] hydro-lyase | R-3-hydroxypalmitoyl-acyl-carrierprotein- <-> H2O + (2E)-Hexadecenoyl-[acp] | cytosol | 2.3.1.86 | QQQ95969_1 | -
Hexadecanoyl-[acyl-carrier protein]:malonyl-CoA C-acyltransferase(decarboxylating, oxoacyl- and enoyl-reducing) | H+ + NADH + (2E)-Hexadecenoyl-[acp] -> NAD + hexadecanoyl-acp | cytosol | 1.3.1.9 | QQQ95969_1 or QQQ96344_1 or QQQ96967_1 | -
(3R)-3-Hydroxybutanoyl-[acyl-carrier-protein] hydro-lyase | (R)-3-Hydroxyoctanoyl-[acyl-carrier protein] -> H2O + (2E)-Octenoyl-[acp] | cytosol | 2.3.1.86 | QQQ95969_1 | -
Octanoyl-[acyl-carrier protein]:malonyl-CoA C-acyltransferase(decarboxylating, oxoacyl- and enoyl-reducing) | H+ + NADH + (2E)-Octenoyl-[acp] -> NAD + Octanoyl-ACP | cytosol | 1.3.1.9 | QQQ95969_1 or QQQ96344_1 or QQQ96967_1 | -
(3R)-3-Hydroxypalmitoyl-[acyl-carrier-protein] hydro-lyase | HMA <-> H2O + (2E)-Tetradecenoyl-[acp] | cytosol | 2.3.1.86 | QQQ95969_1 | -
Tetradecanoyl-[acyl-carrier protein]:malonyl-CoA C-acyltransferase(decarboxylating, oxoacyl- and enoyl-reducing) | H+ + NADH + (2E)-Tetradecenoyl-[acp] -> NAD + Myristoyl-ACP | cytosol | 1.3.1.9 | QQQ95969_1 or QQQ96344_1 or QQQ96967_1 | -
decanoyl-CoA hydrolase | H2O + Decanoyl-CoA -> H+ + CoA + Decanoate | cytosol | 3.1.2.2 | - | -
lauroyl-CoA hydrolase | H2O + Lauroyl-CoA -> H+ + CoA + ddca | cytosol | 3.1.2.2 | - | -
myristoyl-CoA hydrolase | H2O + Myristoyl-CoA -> H+ + CoA + Myristic acid | cytosol | 3.1.2.2 | - | -
Stearoyl-CoA hydrolase | H2O + strcoa -> H+ + CoA + ocdca | cytosol | 3.1.2.2 | - | -
Icosanoyl-CoA hydrolase | H2O + Icosanoyl-CoA -> 2 H+ + CoA + Arachidic acid | cytosol | 3.1.2.2 | - | -
Oleoyl-CoA hydrolase | H2O + Oleoyl-CoA -> H+ + CoA + Oleate | cytosol | 3.1.2.2 | - | -
Linoleoyl-CoA hydrolase | H2O + Linoleoyl-CoA -> 2 H+ + CoA + Linoleate | cytosol | 3.1.2.2 | - | -
rxn11713 | H2O + alpha-Linolenoyl-CoA -> 2 H+ + CoA + Linolenate | cytosol | 3.1.2.2 | - | -
rxn11714 | H2O + (5Z,8Z,11Z,14Z,17Z)-Icosapentaenoyl-CoA -> 2 H+ + CoA + Eicosapentaenoic acid | cytosol | 3.1.2.2 | - | -
rxn11715 | H2O + (4Z,7Z,10Z,13Z,16Z,19Z)-Docosahexaenoyl-CoA -> 2 H+ + CoA + Docosahexaenoic acid | cytosol | 3.1.2.2 | - | -
rxn11716 | H2O + gamma-Linolenoyl-CoA -> 2 H+ + CoA + Gamolenic acid | cytosol | 3.1.2.2 | - | -
rxn11717 | H2O + 8,11,14-Icosatrienoyl-CoA -> 2 H+ + CoA + 8,11,14-Icosatrienoate | cytosol | 3.1.2.2 | - | -
rxn11718 | H2O + Arachidonyl-CoA -> 2 H+ + CoA + Arachidonate | cytosol | 3.1.2.2 | - | -

Subsystem: stearate biosynthesis III (fungi)